2014_05_05_model (marichards/methanococcus): Reactions with no subsystem (part 1 of 2)
Organism: Methanococcus maripaludis S2
202 reactions and 88 genes.

1. aminopeptidase
   H + H2O + met-L-ala-L <=> L-Methionine + L-Alanine  (cytosol)
   Genes: fig|267377.1.peg.1204 or fig|267377.1.peg.1444

2. aminopeptidase
   H2O + ala-L-Thr-L <=> L-Alanine + L-Threonine  (cytosol)
   Genes: fig|267377.1.peg.1204 or fig|267377.1.peg.1444

3. aminopeptidase
   H2O + ala-L-glu-L <=> L-Alanine + L-Glutamate  (cytosol)
   Genes: fig|267377.1.peg.1204 or fig|267377.1.peg.1444

4. aminopeptidase, EC 3.4.13.18
   H2O + L-alanylglycine <=> L-Alanine + Glycine  (cytosol)
   Genes: fig|267377.1.peg.1204 or fig|267377.1.peg.1444

5. aminopeptidase, EC 3.4.13.18
   H2O + gly-asp-L <=> L-Aspartate + Glycine  (cytosol)
   Genes: fig|267377.1.peg.1204 or fig|267377.1.peg.1444

6. Gly-Cys aminopeptidase, EC 3.4.11.2
   H2O + Gly-Cys <=> Glycine + L-Cysteine  (cytosol)
   Genes: fig|267377.1.peg.1204 or fig|267377.1.peg.1444

7. aminopeptidase
   H2O + gly-asn-L <=> Glycine + L-Asparagine  (cytosol)
   Genes: fig|267377.1.peg.1204 or fig|267377.1.peg.1444

8. Gly-Leu aminopeptidase, EC 3.4.11.2
   H2O + Gly-Leu <=> Glycine + L-Leucine  (cytosol)
   Genes: fig|267377.1.peg.1204 or fig|267377.1.peg.1444

9. aminopeptidase, EC 3.4.13.18
   H2O + Gly-Gln <=> Glycine + L-Glutamine  (cytosol)
   Genes: fig|267377.1.peg.1204 or fig|267377.1.peg.1444

10. Gly-Phe aminopeptidase, EC 3.4.11.2
   H2O + Gly-Phe <=> Glycine + L-Phenylalanine  (cytosol)
   Genes: fig|267377.1.peg.1204 or fig|267377.1.peg.1444

11. aminopeptidase
   H2O + gly-glu-L <=> Glycine + L-Glutamate  (cytosol)
   Genes: fig|267377.1.peg.1204 or fig|267377.1.peg.1444

12. Gly-Try aminopeptidase, EC 3.4.11.2
   H2O + Gly-Tyr <=> Glycine + L-Tyrosine  (cytosol)
   Genes: fig|267377.1.peg.1204 or fig|267377.1.peg.1444

13. aminopeptidase, EC 3.4.13.18
   H2O + Gly-Met <=> L-Methionine + Glycine  (cytosol)
   Genes: fig|267377.1.peg.1204 or fig|267377.1.peg.1444

14. acetyl-phosphate ammonia:thioredoxin disulfide, EC 1.21.4.2
   2 H + Reduced thioredoxin + Phosphate + Glycine => Oxidized thioredoxin + H2O + NH3 + Acetylphosphate  (cytosol)
   Genes: unknown gene

15. Hydrogenobyrinate  <=> Hydrogenobyrinate a,c diamide
   H2O + 2 ATP + 2 L-Glutamine + Hydrogenobyrinate <=> 2 ADP + PPi + 2 L-Glutamate + Hydrogenobyrinate_diamide  (cytosol)
   Genes: fig|267377.1.peg.1478 or fig|267377.1.peg.1477 or fig|267377.1.peg.28

16. 4-Hydroxy-L-glutamate:2-oxoglutarate aminotransferase, EC 2.6.1.23
   2-Oxoglutarate + 4-Hydroxy-L-glutamate <=> L-Glutamate + 4-Hydroxy-2-oxoglutarate  (cytosol)
   Genes: fig|267377.1.peg.1396 or fig|267377.1.peg.1216 or fig|267377.1.peg.1072

17. aminopeptidase, EC 3.4.13.18
   H2O + Ala-Gln <=> L-Alanine + L-Glutamine  (cytosol)
   Genes: fig|267377.1.peg.1204 or fig|267377.1.peg.1444

18. aminopeptidase, EC 3.4.13.18
   H2O + ala-L-asp-L <=> L-Alanine + L-Aspartate  (cytosol)
   Genes: fig|267377.1.peg.1204 or fig|267377.1.peg.1444

19. aminopeptidase, EC 3.4.13.18
   H2O + Ala-His <=> L-Alanine + L-Histidine  (cytosol)
   Genes: fig|267377.1.peg.1204 or fig|267377.1.peg.1444

20. NCAIR synthetase and NCAIR mutase
   ATP + AIR + H2CO3 => H + Phosphate + 5'-Phosphoribosyl-4-carboxy-5-aminoimidazole + ADP  (cytosol)
   Genes: unknown gene and fig|267377.1.peg.282

21. isohexadecanoyl-phosphatidate cytidylyltransferase, EC 2.7.7.41
   1_2-diisohexadecanoyl-sn-glycerol_3-phosphate + CTP <=> CDP-1_2-diisohexadecanoylglycerol + PPi  (cytosol)
   Genes: fig|267377.1.peg.1698

22. isohexadecanoyl-CDPdiacylglycerol-serine O-phosphatidyltransferase, EC 2.7.8.8
   L-Serine + CDP-1_2-diisohexadecanoylglycerol => H + CMP + Diisohexadecanoylphosphatidylserine  (cytosol)
   Genes: fig|267377.1.peg.1171

23. D-Glucose-6-phosphate ketol-isomerase, EC 5.3.1.9
   D-glucose-6-phosphate <=> D-fructose-6-phosphate  (cytosol)
   Genes: fig|267377.1.peg.1295

24. NAD kinase (dTTP), EC 2.7.1.23
   NAD + TTP <=> NADP + dTDP  (cytosol)
   Genes: fig|267377.1.peg.1489

25. myristoyl-lipoteichoic acid synthesis (n=24), linked, N-acetylglucosamine substituted, EC 2.7.8.-
   Myristoyllipoteichoic_acid_n=24__linked__unsubstituted + 24 UDP-N-acetylglucosamine <=> 24 UDP + Myristoyllipoteichoic_acid_n=24__linked__N-acetyl-D-glucosamine  (cytosol)
   Genes: fig|267377.1.peg.1423

26. FACOAL150(ISO), EC 6.2.1.3
   H + CoA + ATP + fa3 => PPi + AMP + Iso C150 CoA C36H60N7O17P3S1  (cytosol)
   Genes: fig|267377.1.peg.566

27. Undecaprenyl-diphospho-N-acetylmuramoyl-(N-acetylglucosamine)-, EC 6.3.1.2
   ATP + NH3 + Undecaprenyl-diphospho-N-acetylmuramoyl-N-acetylglucosamine-L-ala-D-glu-meso-2-6-diaminopimeloyl-D-ala-D-ala => H + Phosphate + ADP + Undecaprenyl-diphospho-N-acetylmuramoyl-N-acetylglucosamine-L-alanyl-D-glutaminyl-meso-2_6-diaminopimeloyl-D-alanyl-D-alanine  (cytosol)
   Genes: fig|267377.1.peg.1206

28. Protein biosynthesis
   => Protein_biosynthesis  (cytosol)
   Genes: unknown genes and fig|267377.1.peg.1060 and unknown gene and fig|267377.1.peg.326 and unknown gene and fig|267377.1.peg.946 and unknown genes and fig|267377.1.peg.575 and unknown gene and fig|267377.1.peg.397 and unknown gene and fig|267377.1.peg.1592 and unknown genes and fig|267377.1.peg.1255 and unknown genes and fig|267377.1.peg.1011 and unknown genes and fig|267377.1.peg.1026 and fig|267377.1.peg.1474 and fig|267377.1.peg.697 and unknown genes and fig|267377.1.peg.1510 and unknown genes and fig|267377.1.peg.263 and unknown gene and fig|267377.1.peg.1614 and unknown gene and fig|267377.1.peg.584 and fig|267377.1.peg.1496 and unknown gene and fig|267377.1.peg.414 and unknown genes and fig|267377.1.peg.1616 and unknown genes

29. anteisoheptadecanoyl-lipoteichoic acid synthesis (n=24), linked, N-acetylglucosamine substituted, EC 2.7.8.-
   24 UDP-N-acetylglucosamine + Anteisoheptadecanoyllipoteichoic_acid_n=24__linked__unsubstituted <=> 24 UDP + Anteisoheptadecanoyllipoteichoic_acid_n=24__linked__N-acetyl-D-glucosamine  (cytosol)
   Genes: fig|267377.1.peg.1423

30. 2-Acetolactate carboxy-lyase, EC 4.1.1.5
   H + ALCTT => CO2 + ACTN  (cytosol)
   Genes: fig|267377.1.peg.613

31. DNA replication
   => DNA_replication  (cytosol)
   Genes: (fig|267377.1.peg.402 or fig|267377.1.peg.1397) and unknown genes and fig|267377.1.peg.1516 and unknown genes and fig|267377.1.peg.594 and unknown gene and fig|267377.1.peg.956 and unknown genes and fig|267377.1.peg.1286 and fig|267377.1.peg.970

32. succinate dehyrdogenase
   Ubiquinone-8 + FADH2 => FAD + Ubiquinol-8  (cytosol)
   Genes: fig|267377.1.peg.1277 and fig|267377.1.peg.1067

33. CDP-diacylglycerol synthetase (n-C14:1), EC 2.7.7.41
   CTP + 1_2-ditetradec-7-enoyl-sn-glycerol_3-phosphate <=> PPi + CDP-1_2-ditetradec-7-enoylglycerol  (cytosol)
   Genes: fig|267377.1.peg.1698

34. Phosphatidylserine syntase (n-C14:1), EC 2.7.8.8
   L-Serine + CDP-1_2-ditetradec-7-enoylglycerol => H + CMP + phosphatidylserine_ditetradec-7-enoyl  (cytosol)
   Genes: fig|267377.1.peg.1171

35. 2-Acetolactate methylmutase, EC 5.4.99.3
   ALCTT <=> 2-Oxo-3-hydroxyisovalerate  (cytosol)
   Genes: fig|267377.1.peg.654

36. CDP-diacylglycerol synthetase (n-C16:0), EC 2.7.7.41
   CTP + 1_2-dihexadecanoyl-sn-glycerol_3-phosphate <=> PPi + CDP-1_2-dihexadecanoylglycerol  (cytosol)
   Genes: fig|267377.1.peg.1698

37. Phosphatidylserine syntase (n-C16:0), EC 2.7.8.8
   L-Serine + CDP-1_2-dihexadecanoylglycerol => H + CMP + phosphatidylserine_dihexadecanoyl  (cytosol)
   Genes: fig|267377.1.peg.1171

38. CDP-diacylglycerol synthetase (n-C18:1), EC 2.7.7.41
   CTP + 1_2-dioctadec-11-enoyl-sn-glycerol_3-phosphate <=> PPi + CDP-1_2-dioctadec-11-enoylglycerol  (cytosol)
   Genes: fig|267377.1.peg.1698

39. Phosphatidylserine syntase (n-C18:1), EC 2.7.8.8
   L-Serine + CDP-1_2-dioctadec-11-enoylglycerol => H + CMP + phosphatidylserine_dioctadec-11-enoyl  (cytosol)
   Genes: fig|267377.1.peg.1171

40. isohexadecanoyl-lipoteichoic acid synthesis (n=24), linked, N-acetylglucosamine substituted, EC 2.7.8.-
   24 UDP-N-acetylglucosamine + Isohexadecanoyllipoteichoic_acid_n=24__linked__unsubstituted <=> 24 UDP + Isohexadecanoyllipoteichoic_acid_n=24__linked__N-acetyl-D-glucosamine  (cytosol)
   Genes: fig|267377.1.peg.1423

41. stearoyl-lipoteichoic acid synthesis (n=24), linked, N-acetylglucosamine substituted, EC 2.7.8.-
   24 UDP-N-acetylglucosamine + Stearoyllipoteichoic_acid_n=24__linked__unsubstituted <=> 24 UDP + Stearoyllipoteichoic_acid_n=24__linked__N-acetyl-D-glucosamine  (cytosol)
   Genes: fig|267377.1.peg.1423

42. FACOAL160(ISO), EC 6.2.1.3
   H + CoA + ATP + fa6 => PPi + AMP + Iso C160 CoA C37H62N7O17P3S1  (cytosol)
   Genes: fig|267377.1.peg.566

43. Dihydrolipoamide:NAD+ oxidoreductase, EC 1.8.1.4
   NAD + Dihydrolipoamide <=> H + NADH + Lipoamide  (cytosol)
   Genes: fig|267377.1.peg.1332

44. hydrogen peroxide reductase (thioredoxin), EC 1.11.1.-
   Reduced thioredoxin + H2O2 => Oxidized thioredoxin + 2 H2O  (cytosol)
   Genes: fig|267377.1.peg.1635 or fig|267377.1.peg.958

45. isotetradecanoyl-phosphatidate cytidylyltransferase, EC 2.7.7.41
   CTP + 1_2-diisotetradecanoyl-sn-glycerol_3-phosphate <=> PPi + CDP-1_2-diisotetradecanoylglycerol  (cytosol)
   Genes: fig|267377.1.peg.1698

46. isotetradecanoyl-CDPdiacylglycerol-serine O-phosphatidyltransferase, EC 2.7.8.8
   L-Serine + CDP-1_2-diisotetradecanoylglycerol => H + CMP + Diisotetradecanoylphosphatidylserine  (cytosol)
   Genes: fig|267377.1.peg.1171

47. RNA transcription
   => RNA_transcription  (cytosol)
   Genes: unknown genes and fig|267377.1.peg.1526 and unknown genes and fig|267377.1.peg.323

48. FACOAL170(ISO), EC 6.2.1.3
   H + CoA + ATP + fa11 => PPi + AMP + Iso C170 CoA C38H64N7O17P3S1  (cytosol)
   Genes: fig|267377.1.peg.566

49. isoheptadecanoyl-1-acylglycerol-3-phosphate O-acyltransferase, EC 2.3.1.51
   Iso C170 CoA C38H64N7O17P3S1 + 1-isoheptadecanoyl-sn-glycerol_3-phosphate => CoA + 1_2-diisoheptadecanoyl-sn-glycerol_3-phosphate  (cytosol)
   Genes: unknown gene

50. isoheptadecanoyl-phosphatidate cytidylyltransferase, EC 2.7.7.41
   CTP + 1_2-diisoheptadecanoyl-sn-glycerol_3-phosphate <=> PPi + CDP-1_2-diisoheptadecanoylglycerol  (cytosol)
   Genes: fig|267377.1.peg.1698

51. isoheptadecanoyl-CDPdiacylglycerol-serine O-phosphatidyltransferase, EC 2.7.8.8
   L-Serine + CDP-1_2-diisoheptadecanoylglycerol => H + CMP + Diisoheptadecanoylphosphatidylserine  (cytosol)
   Genes: fig|267377.1.peg.1171

52. isoheptadecanoyl-phosphatidylserine decarboxylase, EC 4.1.1.65
   2 H + Diisoheptadecanoylphosphatidylserine => CO2 + Diisoheptadecanoylphosphatidylethanolamine  (cytosol)
   Genes: unknown gene

53. isoheptadecanoyl-CDPdiacylglycerol:sn-glycerol-3-phosphate 3-phosphatidyltransferase, EC 2.7.8.5
   CDP-1_2-diisoheptadecanoylglycerol + Glycerol-3-phosphate => CMP + Diisoheptadecanoylphosphatidylglycerophosphate  (cytosol)
   Genes: unknown gene

54. isoheptadecanoyl-Phosphatidylglycerophosphate phosphohydrolase, EC 3.1.3.27
   H2O + Diisoheptadecanoylphosphatidylglycerophosphate => H + Phosphate + Diisoheptadecanoylphosphatidylglycerol  (cytosol)
   Genes: fig|267377.1.peg.1631

55. isoheptadecanoyl-cardiolipin synthase
   2 Diisoheptadecanoylphosphatidylglycerol => Glycerol + Isoheptadecanoylcardiolipin_B._subtilis  (cytosol)
   Genes: unknown gene

56. isoheptadecanoyl-glycerol-3-phosphate O-acyltransferase, EC 2.3.1.15
   Iso C170 CoA C38H64N7O17P3S1 + Glycerol-3-phosphate => CoA + 1-isoheptadecanoyl-sn-glycerol_3-phosphate  (cytosol)
   Genes: unknown gene

57. CDP-diacylglycerol synthetase (n-C14:0), EC 2.7.7.41
   CTP + 1_2-ditetradecanoyl-sn-glycerol_3-phosphate <=> PPi + CDP-1_2-ditetradecanoylglycerol  (cytosol)
   Genes: fig|267377.1.peg.1698

58. Phosphatidylserine syntase (n-C14:0), EC 2.7.8.8
   L-Serine + CDP-1_2-ditetradecanoylglycerol => H + CMP + phosphatidylserine_ditetradecanoyl  (cytosol)
   Genes: fig|267377.1.peg.1171

59. FACOAL140(ISO), EC 6.2.1.3
   H + CoA + ATP + fa1 => PPi + AMP + Iso C140 CoA C35H58N7O17P3S1  (cytosol)
   Genes: fig|267377.1.peg.566

60. FACOAL150(anteiso), EC 6.2.1.3
   H + CoA + ATP + fa4 => PPi + AMP + Anteiso C150 CoA C36H60N7O17P3S1  (cytosol)
   Genes: fig|267377.1.peg.566

61. isopentadecanoyl-phosphatidate cytidylyltransferase, EC 2.7.7.41
   CTP + 1_2-diisopentadecanoyl-sn-glycerol_3-phosphate <=> PPi + CDP-1_2-diisopentadecanoylglycerol  (cytosol)
   Genes: fig|267377.1.peg.1698

62. isopentadecanoyl-CDPdiacylglycerol-serine O-phosphatidyltransferase, EC 2.7.8.8
   L-Serine + CDP-1_2-diisopentadecanoylglycerol => H + CMP + Diisopentadecanoylphosphatidylserine  (cytosol)
   Genes: fig|267377.1.peg.1171

63. palmitoyl-lipoteichoic acid synthesis (n=24), linked, N-acetylglucosamine substituted, EC 2.7.8.-
   24 UDP-N-acetylglucosamine + Palmitoyllipoteichoic_acid_n=24__linked__unsubstituted <=> 24 UDP + Palmitoyllipoteichoic_acid_n=24__linked__N-acetyl-D-glucosamine  (cytosol)
   Genes: fig|267377.1.peg.1423

64. isotetradecanoyl-lipoteichoic acid synthesis (n=24), linked, N-acetylglucosamine substituted, EC 2.7.8.-
   24 UDP-N-acetylglucosamine + Isotetradecanoyllipoteichoic_acid_n=24__linked__unsubstituted <=> 24 UDP + Isotetradecanoyllipoteichoic_acid_n=24__linked__N-acetyl-D-glucosamine  (cytosol)
   Genes: fig|267377.1.peg.1423

65. FACOAL170(anteiso), EC 6.2.1.3
   H + CoA + ATP + fa12 => PPi + AMP + Anteiso C170 CoA C38H64N7O17P3S1  (cytosol)
   Genes: fig|267377.1.peg.566

66. anteisoheptadecanoyl-1-acylglycerol-3-phosphate O-acyltransferase, EC 2.3.1.51
   Anteiso C170 CoA C38H64N7O17P3S1 + 1-anteisoheptadecanoyl-sn-glycerol_3-phosphate => CoA + 1_2-dianteisoheptadecanoyl-sn-glycerol_3-phosphate  (cytosol)
   Genes: unknown gene

67. anteisoheptadecanoyl-phosphatidate cytidylyltransferase, EC 2.7.7.41
   CTP + 1_2-dianteisoheptadecanoyl-sn-glycerol_3-phosphate <=> PPi + CDP-1_2-dianteisoheptadecanoylglycerol  (cytosol)
   Genes: fig|267377.1.peg.1698

68. anteisoheptadecanoyl-CDPdiacylglycerol-serine O-phosphatidyltransferase, EC 2.7.8.8
   L-Serine + CDP-1_2-dianteisoheptadecanoylglycerol => H + CMP + Dianteisoheptadecanoylphosphatidylserine  (cytosol)
   Genes: fig|267377.1.peg.1171

69. anteisoheptadecanoyl-phosphatidylserine decarboxylase, EC 4.1.1.65
   2 H + Dianteisoheptadecanoylphosphatidylserine => CO2 + Dianteisoheptadecanoylphosphatidylethanolamine  (cytosol)
   Genes: unknown gene

70. anteisoheptadecanoyl-CDPdiacylglycerol:sn-glycerol-3-phosphate 3-phosphatidyltransferase, EC 2.7.8.5
   CDP-1_2-dianteisoheptadecanoylglycerol + Glycerol-3-phosphate => CMP + Dianteisoheptadecanoylphosphatidylglycerophosphate  (cytosol)
   Genes: unknown gene

71. anteisoheptadecanoyl-Phosphatidylglycerophosphate phosphohydrolase, EC 3.1.3.27
   H2O + Dianteisoheptadecanoylphosphatidylglycerophosphate => H + Phosphate + Dianteisoheptadecanoylphosphatidylglycerol  (cytosol)
   Genes: fig|267377.1.peg.1631

72. anteisoheptadecanoyl-cardiolipin synthase
   2 Dianteisoheptadecanoylphosphatidylglycerol => Glycerol + Anteisoheptadecanoylcardiolipin_B._subtilis  (cytosol)
   Genes: unknown gene

73. anteisoheptadecanoyl-glycerol-3-phosphate O-acyltransferase, EC 2.3.1.15
   Anteiso C170 CoA C38H64N7O17P3S1 + Glycerol-3-phosphate => CoA + 1-anteisoheptadecanoyl-sn-glycerol_3-phosphate  (cytosol)
   Genes: unknown gene

74. isoheptadecanoyl-lipoteichoic acid synthesis (n=24), linked, N-acetylglucosamine substituted, EC 2.7.8.-
   24 UDP-N-acetylglucosamine + Isoheptadecanoyllipoteichoic_acid_n=24__linked__unsubstituted <=> 24 UDP + Isoheptadecanoyllipoteichoic_acid_n=24__linked__N-acetyl-D-glucosamine  (cytosol)
   Genes: fig|267377.1.peg.1423

75. Undecaprenyl-diphospho-N-acetylmuramoyl-(N-acetylglucosamine)-, EC 6.3.1.2
   ATP + NH3 + Undecaprenyl-diphospho-N-acetylmuramoyl-N-acetylglucosamine-L-alanyl-D-glutamyl-L-lysyl-D-alanyl-D-alanine => H + Phosphate + ADP + Undecaprenyl-diphospho-N-acetylmuramoyl-N-acetylglucosamine-L-alanyl-D-glutaminyl-L-lysyl-D-alanyl-D-alanine  (cytosol)
   Genes: fig|267377.1.peg.1206

76. cpd00155 phosphorylase
   H + Phosphate + Glycogen <=> Glucose-1-phosphate + glycogenn-1  (cytosol)
   Genes: fig|267377.1.peg.1220

77. aminopeptidase
   H2O + gly-pro-L => H + Glycine + L-Proline  (cytosol)
   Genes: fig|267377.1.peg.1204 or fig|267377.1.peg.1444

78. aminopeptidase, EC 3.4.13.18
   H2O + Ala-Leu => L-Alanine + L-Leucine  (cytosol)
   Genes: fig|267377.1.peg.1204 or fig|267377.1.peg.1444

79. CDP-diacylglycerol synthetase (n-C12:0), EC 2.7.7.41
   CTP + 1_2-didodecanoyl-sn-glycerol_3-phosphate <=> PPi + CDP-1_2-didodecanoylglycerol  (cytosol)
   Genes: fig|267377.1.peg.1698

80. Phosphatidylserine syntase (n-C12:0), EC 2.7.8.8
   L-Serine + CDP-1_2-didodecanoylglycerol => H + CMP + phosphatidylserine_didodecanoyl  (cytosol)
   Genes: fig|267377.1.peg.1171

81. fatty-acid--CoA ligase (octadecenoate)
   H + CoA + ATP + octadecenoate => PPi + AMP + Octadecenoyl-CoA  (cytosol)
   Genes: fig|267377.1.peg.566

82. Fatty acid oxidation (double bond on odd num. carbon), peroxisomal
   8 CoA + 8 H2O + 8 NAD + 7 O2 + Octadecenoyl-CoA => 8 H + 9 Acetyl-CoA + 8 NADH + 7 H2O2  (cytosol)
   Genes: unknown gene

83. rxn05938, EC 1.2.7.1
   H + CO2 + Acetyl-CoA + Reducedferredoxin <=> CoA + Oxidizedferredoxin + Pyruvate  (cytosol)
   Genes: fig|267377.1.peg.1504 or fig|267377.1.peg.1502 or fig|267377.1.peg.1505 or fig|267377.1.peg.1507 or fig|267377.1.peg.1503 or fig|267377.1.peg.1506

84. Formylmethanofuran:(NAD) oxidoreductase, EC 1.2.99.5
   H2O + Oxidizedferredoxin + Formylmethanofuran <=> H + CO2 + Reducedferredoxin + Methanofuran  (cytosol)
   Genes: ((fig|267377.1.peg.1249 or fig|267377.1.peg.70) and fig|267377.1.peg.1247) or (fig|267377.1.peg.510 and fig|267377.1.peg.510 and (fig|267377.1.peg.511 or fig|267377.1.peg.512)) or unknown genes and (fig|267377.1.peg.509 or fig|267377.1.peg.1248))

85. 2-oxoglutarate synthase (rev), EC 1.2.7.3
   H + CO2 + Reducedferredoxin + Succinyl-CoA <=> CoA + 2-Oxoglutarate + Oxidizedferredoxin  (cytosol)
   Genes: fig|267377.1.peg.1687 or (fig|267377.1.peg.1316 or fig|267377.1.peg.305) or (fig|267377.1.peg.306 or fig|267377.1.peg.3) or fig|267377.1.peg.1315

86. HdrABC
   Oxidizedferredoxin + CoM-S-S-CoB + 2 H2 => 2 H + Reducedferredoxin + CoM + HTP  (cytosol)

87. 2-Acetolactate pyruvate-lyase (carboxylating), EC 2.2.1.6
   ALCTT + TPP <=> Pyruvate + 2-Hydroxyethyl-ThPP  (cytosol)
   Genes: fig|267377.1.peg.651 and fig|267377.1.peg.650

88. (S)-2-Aceto-2-hydroxybutanoate pyruvate-lyase (carboxylating), EC 2.2.1.6
   2-Hydroxyethyl-ThPP + 2-Oxobutyrate <=> 2-Aceto-2-hydroxybutanoate + TPP  (cytosol)
   Genes: fig|267377.1.peg.651 and fig|267377.1.peg.650

89. isochorismate:2-oxoglutarate:cyclodienyltransferase(decarboxylating,, EC 2.5.1.64, 4.1.1.71, 4.1.3.-
   CO2 + Pyruvate + SHCHC => H + 2-Oxoglutarate + Isochorismate  (cytosol)
   Genes: unknown gene

90. b-ketoacyl synthetase (n-C14:0)
   17 H + Acetyl-CoA + 12 NADPH + 6 Malonyl-CoA => 6 CO2 + 7 CoA + 5 H2O + 12 NADP + Myristic_acid  (cytosol)
   Genes: unknown gene

91. fatty acid synthase (n-C16:0)
   3 H + 2 NADPH + Myristic_acid + Malonyl-CoA => CO2 + CoA + H2O + 2 NADP + Palmitate  (cytosol)
   Genes: unknown gene

92. fatty acid synthase (n-C18:0)
   3 H + 2 NADPH + Palmitate + Malonyl-CoA => CO2 + CoA + H2O + 2 NADP + Octadecanoate (n-C18:0)  (cytosol)
   Genes: unknown gene

93. Lysophospholipase L2 (2-acylglycerophosphotidate, n-C18:0), EC 3.1.1.5
   H + Octadecanoate (n-C18:0) + Glycerol-3-phosphate => H2O + 2-octadecanoyl-sn-glycerol_3-phosphate  (cytosol)
   Genes: unknown gene

94. Phospholipase A1 (phosphatidate, n-C18:0) (periplasm), EC 3.1.1.32
   H + Octadecanoate (n-C18:0) + 2-octadecanoyl-sn-glycerol_3-phosphate => H2O + 1_2-dioctadecanoyl-sn-glycerol_3-phosphate  (cytosol)
   Genes: fig|267377.1.peg.276

95. CDP-diacylglycerol synthetase (n-C18:0), EC 2.7.7.41
   CTP + 1_2-dioctadecanoyl-sn-glycerol_3-phosphate <=> PPi + CDP-1_2-dioctadecanoylglycerol  (cytosol)
   Genes: fig|267377.1.peg.1698

96. Phosphatidylserine syntase (n-C18:0), EC 2.7.8.8
   L-Serine + CDP-1_2-dioctadecanoylglycerol => H + CMP + phosphatidylserine_dioctadecanoyl  (cytosol)
   Genes: fig|267377.1.peg.1171